One subsystem of agita_genomic (mishakula-group/Dechloromonas_agitata_GSM), a genome-scale metabolic model of an organism or community that the file does not name: 22 reactions and 2 genes.

1. Butanoate:CoA ligase (AMP-forming), EC 6.2.1.3
   ATP-c0 + CoA-c0 + Butyrate -> PPi-c0 + H+-c0 + AMP-c0 + Butyryl-CoA-c0  (cytosol)
   Genes: NZ_KI912532_1_2278586_2280244 or NZ_KI912532_1_615450_613840
   KEGG R01176; MetaNetX MNXR106852

2. fatty-acid--CoA ligase (Iso-C16:1), EC 6.2.1.3
   ATP-c0 + CoA-c0 + Fatty acid (Iso-C16-c0 <-> PPi-c0 + H+-c0 + AMP-c0 + Iso-C16:1 CoA  (cytosol)
   Genes: NZ_KI912532_1_2278586_2280244 or NZ_KI912532_1_615450_613840

3. fatty-acid--CoA ligase (anteiso-C17:1), EC 6.2.1.3
   ATP-c0 + CoA-c0 + Fatty acid (Anteiso-C17-c0 <-> PPi-c0 + H+-c0 + AMP-c0 + Anteiso-C17:1 CoA  (cytosol)
   Genes: NZ_KI912532_1_2278586_2280244 or NZ_KI912532_1_615450_613840

4. fatty-acid--CoA ligase (Iso-C17:1), EC 6.2.1.3
   ATP-c0 + CoA-c0 + Fatty acid (Iso-C17-c0 <-> PPi-c0 + H+-c0 + AMP-c0 + Iso-C17:1 CoA  (cytosol)
   Genes: NZ_KI912532_1_2278586_2280244 or NZ_KI912532_1_615450_613840

5. Palmitate:CoA ligase (AMP-forming), EC 6.2.1.3
   ATP-c0 + CoA-c0 + Palmitate-c0 -> PPi-c0 + H+-c0 + AMP-c0 + Palmitoyl-CoA-c0  (cytosol)
   Genes: NZ_KI912532_1_2278586_2280244 or NZ_KI912532_1_615450_613840
   KEGG R01280; MetaNetX MNXR99153

6. FACOAL170(anteiso), EC 6.2.1.3
   ATP-c0 + CoA-c0 + fa12 -> PPi-c0 + AMP-c0 + fa12coa  (cytosol)
   Genes: NZ_KI912532_1_2278586_2280244 or NZ_KI912532_1_615450_613840

7. FACOAL170(ISO), EC 6.2.1.3
   ATP-c0 + CoA-c0 + fa11 -> PPi-c0 + AMP-c0 + fa11coa  (cytosol)
   Genes: NZ_KI912532_1_2278586_2280244 or NZ_KI912532_1_615450_613840

8. acyl-coenzyme A ligase, EC 6.2.1.3
   ATP-c0 + CoA-c0 + Myristic acid -> PPi-c0 + H+-c0 + AMP-c0 + Myristoyl-CoA-c0  (cytosol)
   Genes: NZ_KI912532_1_2278586_2280244 or NZ_KI912532_1_615450_613840

9. fatty-acid-CoA ligase (decanoate transport via vectoral Co-A coupling), EC 6.2.1.3
   ATP-c0 [cytosol] + CoA-c0 [cytosol] + H+-e0 [extracellular] + Decanoate [extracellular] -> PPi-c0 [cytosol] + 2 H+-c0 [cytosol] + AMP-c0 [cytosol] + Decanoyl-CoA-c0 [cytosol]
   Genes: NZ_KI912532_1_2278586_2280244 or NZ_KI912532_1_615450_613840

10. fatty-acid-CoA ligase (dodecanoate transport via vectoral Co-A coupling), EC 6.2.1.3
   ATP-c0 [cytosol] + CoA-c0 [cytosol] + H+-e0 [extracellular] + ddca [extracellular] -> PPi-c0 [cytosol] + 2 H+-c0 [cytosol] + AMP-c0 [cytosol] + Lauroyl-CoA-c0 [cytosol]
   Genes: NZ_KI912532_1_2278586_2280244 or NZ_KI912532_1_615450_613840

11. fatty-acid-CoA ligase (tetradecanoate transport via vectoral Co-A coupling), EC 6.2.1.3
   ATP-c0 [cytosol] + CoA-c0 [cytosol] + H+-e0 [extracellular] + Myristic acid [extracellular] -> PPi-c0 [cytosol] + 2 H+-c0 [cytosol] + AMP-c0 [cytosol] + Myristoyl-CoA-c0 [cytosol]
   Genes: NZ_KI912532_1_2278586_2280244 or NZ_KI912532_1_615450_613840

12. fatty-acid-CoA ligase (tetradecenoate transport via vectoral Co-A coupling), EC 6.2.1.3
   ATP-c0 [cytosol] + CoA-c0 [cytosol] + H+-e0 [extracellular] + tetradecenoate [extracellular] -> PPi-c0 [cytosol] + H+-c0 [cytosol] + AMP-c0 [cytosol] + Tetradecenoyl-CoA [cytosol]
   Genes: NZ_KI912532_1_2278586_2280244 or NZ_KI912532_1_615450_613840

13. fatty-acid-CoA ligase (hexadecanoate transport via vectoral Co-A coupling), EC 6.2.1.3
   ATP-c0 [cytosol] + CoA-c0 [cytosol] + H+-e0 [extracellular] + Palmitate-e0 [extracellular] -> PPi-c0 [cytosol] + 2 H+-c0 [cytosol] + AMP-c0 [cytosol] + Palmitoyl-CoA-c0 [cytosol]
   Genes: NZ_KI912532_1_2278586_2280244 or NZ_KI912532_1_615450_613840

14. fatty-acid-CoA ligase (hexadecenoate transport via vectoral Co-A coupling), EC 6.2.1.3
   ATP-c0 [cytosol] + CoA-c0 [cytosol] + H+-e0 [extracellular] + hexadecenoate [extracellular] -> PPi-c0 [cytosol] + H+-c0 [cytosol] + AMP-c0 [cytosol] + Hexadecenoyl-CoA [cytosol]
   Genes: NZ_KI912532_1_2278586_2280244 or NZ_KI912532_1_615450_613840

15. fatty-acid-CoA ligase (octadecanoate transport via vectoral Co-A coupling), EC 6.2.1.3
   ATP-c0 [cytosol] + CoA-c0 [cytosol] + H+-e0 [extracellular] + ocdca-e0 [extracellular] -> PPi-c0 [cytosol] + 2 H+-c0 [cytosol] + AMP-c0 [cytosol] + strcoa-c0 [cytosol]
   Genes: NZ_KI912532_1_2278586_2280244 or NZ_KI912532_1_615450_613840

16. fatty-acid-CoA ligase (octadecenoate transport via vectoral Co-A coupling), EC 6.2.1.3
   ATP-c0 [cytosol] + CoA-c0 [cytosol] + H+-e0 [extracellular] + octadecenoate [extracellular] -> PPi-c0 [cytosol] + H+-c0 [cytosol] + AMP-c0 [cytosol] + Octadecenoyl-CoA [cytosol]
   Genes: NZ_KI912532_1_2278586_2280244 or NZ_KI912532_1_615450_613840

17. fatty-acid-CoA ligase (hexanoate transport via vectoral Co-A coupling), EC 6.2.1.3
   ATP-c0 [cytosol] + CoA-c0 [cytosol] + H+-e0 [extracellular] + Hexanoate-e0 [extracellular] -> PPi-c0 [cytosol] + 2 H+-c0 [cytosol] + AMP-c0 [cytosol] + Hexanoyl-CoA [cytosol]
   Genes: NZ_KI912532_1_2278586_2280244 or NZ_KI912532_1_615450_613840

18. fatty-acid-CoA ligase (octanoate transport via vectoral Co-A coupling), EC 6.2.1.3
   ATP-c0 [cytosol] + CoA-c0 [cytosol] + H+-e0 [extracellular] + octanoate-e0 [extracellular] -> PPi-c0 [cytosol] + 2 H+-c0 [cytosol] + AMP-c0 [cytosol] + Octanoyl-CoA-c0 [cytosol]
   Genes: NZ_KI912532_1_2278586_2280244 or NZ_KI912532_1_615450_613840

19. octanoyl-CoA ligase, EC 6.2.1.3
   ATP-c0 + CoA-c0 + octanoate-c0 -> PPi-c0 + H+-c0 + AMP-c0 + Octanoyl-CoA-c0  (cytosol)
   Genes: NZ_KI912532_1_2278586_2280244 or NZ_KI912532_1_615450_613840
   MetaNetX MNXR99205

20. acyl-coenzyme A ligase, EC 6.2.1.3
   ATP-c0 + CoA-c0 + ocdca-c0 -> PPi-c0 + H+-c0 + AMP-c0 + strcoa-c0  (cytosol)
   Genes: NZ_KI912532_1_2278586_2280244 or NZ_KI912532_1_615450_613840
   MetaNetX MNXR99164

21. acyl-coenzyme A ligase, EC 6.2.1.3
   ATP-c0 + CoA-c0 + ddca -> PPi-c0 + H+-c0 + AMP-c0 + Lauroyl-CoA-c0  (cytosol)
   Genes: NZ_KI912532_1_2278586_2280244 or NZ_KI912532_1_615450_613840
   MetaNetX MNXR120051

22. fatty-acid--CoA ligase (decanoate), peroxisomal, EC 6.2.1.3
   ATP-c0 + CoA-c0 + Decanoate -> PPi-c0 + H+-c0 + AMP-c0 + Decanoyl-CoA-c0  (cytosol)
   Genes: NZ_KI912532_1_2278586_2280244 or NZ_KI912532_1_615450_613840
   MetaNetX MNXR118203

Subsystem: wax esters biosynthesis II